One subsystem of AGORA2 Lachnoclostridium nov ERR2230076, a genome-scale metabolic model of Lachnoclostridium nov ERR2230076, version 2.01: 3 reactions and 1 gene.
Reactions are grouped by the subsystem they have in other AGORA2 strains.

1. Aminobutyraldehyde Dehydrogenase, EC 1.2.1.-, 1.2.1.19, 1.2.1.3
   4-Aminobutanal + Water + Nicotinamide adenine dinucleotide → 4-Aminobutanoate + 2 proton + Nicotinamide adenine dinucleotide - reduced  (cytoplasm)
   Genes: ERR2230076.contigs.RAST.CDS.1978

2. 4-Aminobutyraldehyde:nad[c]+ oxidoreductase, EC 1.2.1.3
   4-Aminobutanal + Water + Nicotinamide adenine dinucleotide phosphate ⇌ 4-Aminobutanoate + 2 proton + Nicotinamide adenine dinucleotide phosphate - reduced  (cytoplasm)
   Genes: ERR2230076.contigs.RAST.CDS.1978

3. Beta-Aminopropion Aldehyde:NAD+ Oxidoreductase
   beta-Aminopropion aldehyde + Water + Nicotinamide adenine dinucleotide → beta-alanine + 2 proton + Nicotinamide adenine dinucleotide - reduced  (cytoplasm)
   Genes: ERR2230076.contigs.RAST.CDS.1978

Subsystem: Beta-alanine metabolism